Path2Models BMID000000141229: genome-scale metabolic model of Xylella fastidiosa (strain M12)
Generated automatically from KEGG and MetaCyc with the SuBliMinaL Toolbox for the Path2Models project (PMID 24180668). The file also holds 1547 placeholder transport steps without genes, one for each metabolite, which are not listed.

The model has 1494 reactions, 3034 metabolites and 995 genes. Metabolites by compartment: intracellular 1501, extracellular 1500, biomass 33.
The model assigns no subsystems; reactions are grouped by the KEGG pathway of their KEGG reaction, so a group may be only a fragment of its pathway. Arrows are two-way because the pipeline did not curate directions.

Subsystems (reactions, genes):
- Reactions with no subsystem: 611, 336
- Purine metabolism: 77, 88
- Pyrimidine metabolism: 57, 58
- Cysteine and methionine metabolism: 37, 39
- Glycolysis / Gluconeogenesis: 35, 41
- Arginine and proline metabolism: 34, 41
- Phenylalanine, tyrosine and tryptophan biosynthesis: 31, 38
- Pyruvate metabolism: 30, 42
- Amino sugar and nucleotide sugar metabolism: 29, 42
- Fatty acid biosynthesis: 29, 15
- Folate biosynthesis: 27, 21
- One carbon pool by folate: 26, 20
- Glycine, serine and threonine metabolism: 25, 37
- Alanine, aspartate and glutamate metabolism: 24, 35
- Valine, leucine and isoleucine biosynthesis: 24, 19
- Citrate cycle (TCA cycle): 23, 32
- Pentose phosphate pathway: 22, 29
- Aminoacyl-tRNA biosynthesis: 22, 47
- Methane metabolism: 21, 31
- Carbon fixation pathways in prokaryotes: 21, 45
- Pantothenate and CoA biosynthesis: 21, 26
- Glutathione metabolism: 20, 20
- Nicotinate and nicotinamide metabolism: 20, 20
- Ubiquinone and other terpenoid-quinone biosynthesis: 19, 12
- Carbon fixation in photosynthetic organisms: 18, 21
- Porphyrin and chlorophyll metabolism: 17, 25
- Lysine biosynthesis: 16, 22
- Glycerophospholipid metabolism: 16, 20
- Phenylalanine metabolism: 16, 7
- Terpenoid backbone biosynthesis: 16, 22
- Biotin metabolism: 16, 15
- Starch and sucrose metabolism: 15, 20
- Glyoxylate and dicarboxylate metabolism: 15, 27
- Peptidoglycan biosynthesis: 15, 21
- Vitamin B6 metabolism: 15, 11
- Fructose and mannose metabolism: 13, 16
- Galactose metabolism: 13, 11
- Lipopolysaccharide biosynthesis: 13, 24
- Valine, leucine and isoleucine degradation: 12, 9
- Sulfur metabolism: 12, 16
- Biosynthesis of unsaturated fatty acids: 11, 8
- Riboflavin metabolism: 11, 13
- Cyanoamino acid metabolism: 10, 12
- Histidine metabolism: 10, 16
- Selenocompound metabolism: 10, 10
- Thiamine metabolism: 10, 10
- Butanoate metabolism: 9, 13
- Propanoate metabolism: 8, 11
- Nitrogen metabolism: 8, 14
- Chlorocyclohexane and chlorobenzene degradation: 8, 3
- Aminobenzoate degradation: 8, 5
- Streptomycin biosynthesis: 7, 13
- Chloroalkane and chloroalkene degradation: 7, 3
- D-Glutamine and D-glutamate metabolism: 6, 15
- Tryptophan metabolism: 6, 5
- Glycerolipid metabolism: 6, 6
- Pentose and glucuronate interconversions: 5, 7
- Ascorbate and aldarate metabolism: 5, 6
- Taurine and hypotaurine metabolism: 5, 8
- C5-Branched dibasic acid metabolism: 5, 8
- Tyrosine metabolism: 5, 3
- Dioxin degradation: 5, 1
- Phenylpropanoid biosynthesis: 5, 3
- Inositol phosphate metabolism: 4, 3
- Glucosinolate biosynthesis: 4, 4
- Bisphenol degradation: 4, 2
- Polyketide sugar unit biosynthesis: 4, 8
- Lipoic acid metabolism: 4, 2
- Fatty acid degradation: 4, 3
- Lysine degradation: 3, 3
- beta-Alanine metabolism: 3, 5
- Tropane, piperidine and pyridine alkaloid biosynthesis: 3, 5
- Benzoate degradation: 3, 2
- Arachidonic acid metabolism: 3, 3
- Toluene degradation: 3, 3
- alpha-Linolenic acid metabolism: 3, 1
- Novobiocin biosynthesis: 2, 4
- Isoquinoline alkaloid biosynthesis: 2, 2
- D-Alanine metabolism: 2, 4
- Limonene and pinene degradation: 2, 2
- Fatty acid elongation: 2, 4
- Glycosphingolipid biosynthesis - ganglio series: 2, 1
- Glycosaminoglycan degradation: 2, 1
- Penicillin and cephalosporin biosynthesis: 2, 2
- Caprolactam degradation: 2, 1
- Xylene degradation: 2, 1
- Atrazine degradation: 2, 1
- Primary bile acid biosynthesis: 2, 0
- Benzoxazinoid biosynthesis: 1, 3
- Butirosin and neomycin biosynthesis: 1, 2
- Biosynthesis of vancomycin group antibiotics: 1, 2
- Tetracycline biosynthesis: 1, 4
- Aflatoxin biosynthesis: 1, 4
- Zeatin biosynthesis: 1, 1
- N-Glycan biosynthesis: 1, 1
- Ethylbenzene degradation: 1, 1
- Stilbenoid, diarylheptanoid and gingerol biosynthesis: 1, 2
- Biosynthesis of ansamycins: 1, 1
- Polycyclic aromatic hydrocarbon degradation: 1, 2
- Retinol metabolism: 1, 1

Biomass reaction BIOMASS_REACTION: glycine + L-tyrosine zwitterion + L-aspartate(1-) + L-lysinium(1+) + L-threonine zwitterion + L-isoleucine zwitterion + L-leucine zwitterion + L-valine zwitterion + L-argininium(1+) + L-asparagine zwitterion + glutamate(1-) + L-glutamine zwitterion + L-proline + L-histidine zwitterion + L-alanine zwitterion + L-serine + L-cysteine zwitterion + L-methionine zwitterion + L-phenylalanine + L-tryptophan zwitterion + AMP + GMP(3-) + CMP + UMP(2-) + dAMP + dGMP(2-) + dCMP(2-) + dTMP + glycogen + ATP => ADP + phosphate + biomass